SRR22360819_bin.26 (ParkinsonLab/Chicken_microbiome): L-lysine biosynthesis VI
Organism: an organism or community that the file does not name
8 reactions and 5 genes.

reaction | equation | compartment | EC | gene rule | PMID
rxn00337_c0: ATP:L-aspartate 4-phosphotransferase | ATP + L-Aspartate <-> ADP + 4-Phospho-L-aspartate | cytosol | 2.7.2.4 | - | -
rxn01643_c0: L-Aspartate-4-semialdehyde:NADP+ oxidoreductase (phosphorylating) | Phosphate + NADP + L-Aspartate4-semialdehyde <-> H+ + 4-Phospho-L-aspartate + NADPH | cytosol | 1.2.1.11 | - | -
rxn01644_c0: L-Aspartate-4-semialdehyde hydro-lyase (adding pyruvate and cyclizing) | Pyruvate + L-Aspartate4-semialdehyde -> H2O + H+ + (2S,4S)-4-Hydroxy-2,3,4,5-tetrahydrodipicolinate | cytosol | 4.3.3.7, 4.2.1.52 | k141_98847_570_1457 | -
rxn02928_c0: 2,3,4,5-Tetrahydrodipicolinate:NAD+ oxidoreductase | H+ + NADH + (2S,4S)-4-Hydroxy-2,3,4,5-tetrahydrodipicolinate -> H2O + NAD + tetrahydrodipicolinate | cytosol | 1.17.1.8, 1.3.1.26 | k141_98847_1513_2271 | -
rxn02929_c0: 2,3,4,5-Tetrahydrodipicolinate:NADP+ oxidoreductase | H+ + NADPH + (2S,4S)-4-Hydroxy-2,3,4,5-tetrahydrodipicolinate -> H2O + NADP + tetrahydrodipicolinate | cytosol | 1.17.1.8, 1.3.1.26 | k141_98847_1513_2271 | -
rxn01974_c0: LL-2,6-Diaminoheptanedioate 2-epimerase | LL-2,6-Diaminopimelate <-> meso-2,6-Diaminopimelate | cytosol | 5.1.1.7 | k141_107749_32543_31722 | -
rxn00313_c0: meso-2,6-diaminoheptanedioate carboxy-lyase (L-lysine-forming) | H+ + meso-2,6-Diaminopimelate -> CO2 + L-Lysine | cytosol | 4.1.1.20 | k141_179117_25263_23959 | -
rxn07441_c0: LL-2,6-diaminoheptanedioate:2-oxoglutarate aminotransferase | 2-Oxoglutarate + LL-2,6-Diaminopimelate -> H2O + H+ + L-Glutamate + tetrahydrodipicolinate | cytosol | 2.6.1.83 | k141_94252_1125_2291 | -

Genes: k141_179117_25263_23959, k141_98847_570_1457, k141_107749_32543_31722, k141_98847_1513_2271, k141_94252_1125_2291